A KEGG organism pathway
Organism: Desulfovectis peckii JCM 17209
The steps and any description are KEGG's general ones. This genome's genes are matched to them by orthology.
Only part of this genome's gene assignments is listed here.

Reaction sequence 1 (genes listed for only part of it):
1. Glycine + Lipoylprotein <=> [Protein]-S8-aminomethyldihydrolipoyllysine + CO2. Reaction R03425.
2. [Protein]-S8-aminomethyldihydrolipoyllysine + Tetrahydrofolate <=> Dihydrolipoylprotein + 5,10-Methylenetetrahydrofolate + Ammonia (R04125, EC 2.1.2.10). Catalysed by glycine cleavage system T protein (aminomethyltransferase): gcvT (JCM17209_17710).
3. Dihydrolipoylprotein <=> Lipoylprotein. Dihydrolipoylprotein + NAD+ <=> Lipoylprotein + NADH + H+ (R03815, EC 1.8.1.4). Catalysed by dihydrolipoyl dehydrogenase: lpdA (JCM17209_09220).
4. From the substrate of step 2: Glycine + Tetrahydrofolate <=> Ammonia + 5,10-Methylenetetrahydrofolate. Glycine + Tetrahydrofolate + NAD+ <=> 5,10-Methylenetetrahydrofolate + Ammonia + CO2 + NADH + H+ (R01221, EC 1.4.1.27). Catalysed by dihydrolipoyl dehydrogenase: lpdA; glycine cleavage system T protein (aminomethyltransferase): gcvT.

Further reactions:
Acetaldehyde <=> Acetyl-CoA. Acetaldehyde + CoA + NAD+ <=> Acetyl-CoA + NADH + H+ (R00228, EC 1.2.1.10). Catalysed by acetaldehyde dehydrogenase / alcohol dehydrogenase: adhE (JCM17209_01460).
L-Methionine <=> S-Adenosyl-L-methionine. Orthophosphate + Diphosphate + S-Adenosyl-L-methionine <=> ATP + L-Methionine + H2O (R00177, EC 2.5.1.6). Catalysed by S-adenosylmethionine synthetase: metK (JCM17209_00140).
2-(Formamido)-N1-(5'-phosphoribosyl)acetamidine <=> Aminoimidazole ribotide. ATP + 2-(Formamido)-N1-(5'-phosphoribosyl)acetamidine <=> ADP + Orthophosphate + Aminoimidazole ribotide (R04208, EC 6.3.3.1). Catalysed by phosphoribosylformylglycinamidine cyclo-ligase: purM (JCM17209_16490).
Phosphoenolpyruvate <=> Pyruvate. ATP + Pyruvate <=> ADP + Phosphoenolpyruvate (R00200, EC 2.7.1.40). Catalysed by pyruvate kinase: pyk (JCM17209_17450).
L-Glutamate <=> L-Glutamyl-tRNA(Glu). tRNA(Glu) + L-Glutamate + ATP <=> L-Glutamyl-tRNA(Glu) + Diphosphate + AMP (R05578, EC 6.1.1.24). Catalysed by nondiscriminating glutamyl-tRNA synthetase: gltX (JCM17209_20520).
L-Glutamyl-tRNA(Glu) <=> (S)-4-Amino-5-oxopentanoate. L-Glutamyl-tRNA(Glu) + NADPH + H+ <=> (S)-4-Amino-5-oxopentanoate + tRNA(Glu) + NADP+ (R04109, EC 1.2.1.70). Catalysed by glutamyl-tRNA reductase: hemA (JCM17209_08570).
6,7-Dimethyl-8-(D-ribityl)lumazine <=> Riboflavin. 2 6,7-Dimethyl-8-(D-ribityl)lumazine <=> Riboflavin + 5-Amino-6-(1-D-ribitylamino)uracil (R00066, EC 2.5.1.9). Catalysed by riboflavin synthase: ribE_2 (JCM17209_13420).
(2S,4S)-4-Hydroxy-2,3,4,5-tetrahydrodipicolinate <=> 2,3,4,5-Tetrahydrodipicolinate. 2,3,4,5-Tetrahydrodipicolinate + NAD+ + H2O <=> (2S,4S)-4-Hydroxy-2,3,4,5-tetrahydrodipicolinate + NADH + H+ (R04198, EC 1.17.1.8). Catalysed by 4-hydroxy-tetrahydrodipicolinate reductase: dapB (JCM17209_11800).
(2S,4S)-4-Hydroxy-2,3,4,5-tetrahydrodipicolinate <=> 2,3,4,5-Tetrahydrodipicolinate. 2,3,4,5-Tetrahydrodipicolinate + NADP+ + H2O <=> (2S,4S)-4-Hydroxy-2,3,4,5-tetrahydrodipicolinate + NADPH + H+ (R04199, EC 1.17.1.8). Catalysed by 4-hydroxy-tetrahydrodipicolinate reductase: dapB.
Enzyme N6-(dihydrolipoyl)lysine <=> Enzyme N6-(lipoyl)lysine. Enzyme N6-(dihydrolipoyl)lysine + NAD+ <=> Enzyme N6-(lipoyl)lysine + NADH + H+ (R07618, EC 1.8.1.4). Catalysed by dihydrolipoyl dehydrogenase: lpdA.
2-Dehydro-3-deoxy-D-arabino-heptonate 7-phosphate <=> 3-Dehydroquinate. 2-Dehydro-3-deoxy-D-arabino-heptonate 7-phosphate <=> 3-Dehydroquinate + Orthophosphate (R03083, EC 4.2.3.4). Catalysed by 3-dehydroquinate synthase: aroB (JCM17209_15350).
Acetate <=> Acetyl-CoA. ATP + Acetate + CoA <=> AMP + Diphosphate + Acetyl-CoA (R00235, EC 6.2.1.1). Catalysed by acetyl-CoA synthetase: acs (JCM17209_01140).
Orotate + 5-Phospho-alpha-D-ribose 1-diphosphate <=> Orotidine 5'-phosphate. Orotidine 5'-phosphate + Diphosphate <=> Orotate + 5-Phospho-alpha-D-ribose 1-diphosphate (R01870, EC 2.4.2.10). Catalysed by orotate phosphoribosyltransferase: pyrE (JCM17209_13710).
L-Threonine <=> 2-Oxobutanoate. L-Threonine <=> 2-Oxobutanoate + Ammonia (R00996, EC 4.3.1.19). Catalysed by threonine dehydratase: ilvA (JCM17209_07530).
dTMP <=> dTDP. ATP + dTMP <=> ADP + dTDP (R02094, EC 2.7.4.9). Catalysed by dTMP kinase: tmk (JCM17209_21540).
L-Serine <=> Pyruvate. L-Serine <=> Pyruvate + Ammonia (R00220, EC 4.3.1.19). Catalysed by threonine dehydratase: ilvA.
UDP-alpha-D-galactose <=> UDP-glucose. UDP-glucose <=> UDP-alpha-D-galactose (R00291, EC 5.1.3.2). Catalysed by UDP-glucose 4-epimerase: galE (JCM17209_22980).
Starch <=> D-Glucose 1-phosphate. Starch + Orthophosphate <=> Amylose + D-Glucose 1-phosphate (R02111, EC 2.4.1.1). Catalysed by 4-alpha-glucanotransferase: malQ (JCM17209_10980).
Ubiquinone + NADH + H+ => Ubiquinol + NAD+. Ubiquinone + NADH + H+ + 4 H+ <=> Ubiquinol + NAD+ + 4 H+ (R11945, EC 7.1.1.2). Catalysed by NADH-quinone oxidoreductase subunit F: nuoF_1 (JCM17209_08500); NADH-quinone oxidoreductase subunit H: nuoH (JCM17209_12860).
D-Ribose 5-phosphate + D-Glyceraldehyde 3-phosphate + L-Glutamine <=> Pyridoxal phosphate. D-Ribose 5-phosphate + D-Glyceraldehyde 3-phosphate + L-Glutamine <=> Pyridoxal phosphate + L-Glutamate + 3 H2O + Orthophosphate (R10089, EC 4.3.3.6). Catalysed by pyridoxal 5'-phosphate synthase pdxS subunit: pdxS (JCM17209_21720).
2-Oxoadipate <=> Glutaryl-CoA. 2-Oxoadipate + CoA + NAD+ <=> Glutaryl-CoA + CO2 + NADH + H+ (R01933, EC 1.2.1.-). Catalysed by dihydrolipoyl dehydrogenase: lpdA.
Acetate <=> Acetyl adenylate. ATP + Acetate <=> Diphosphate + Acetyl adenylate (R00316, EC 6.2.1.1). Catalysed by acetyl-CoA synthetase: acs.
Acetyl adenylate <=> Acetyl-CoA. Acetyl adenylate + CoA <=> AMP + Acetyl-CoA (R00236, EC 6.2.1.1). Catalysed by acetyl-CoA synthetase: acs.
Pyruvate <=> Acetyl-CoA. Pyruvate + CoA + NAD+ <=> Acetyl-CoA + CO2 + NADH + H+ (R00209, EC 1.2.1.104). Catalysed by dihydrolipoyl dehydrogenase: lpdA.
Phosphoenolpyruvate <=> Pyruvate. Nucleoside triphosphate + Pyruvate <=> NDP + Phosphoenolpyruvate (R02320, EC 2.7.1.40). Catalysed by pyruvate kinase: pyk.
2-Oxoglutarate <=> Succinyl-CoA. 2-Oxoglutarate + CoA + NAD+ <=> Succinyl-CoA + CO2 + NADH + H+ (R08549, EC 1.2.1.105). Catalysed by dihydrolipoyl dehydrogenase: lpdA.
GDP <=> GTP. GTP + Pyruvate <=> GDP + Phosphoenolpyruvate (R00430, EC 2.7.1.40). Catalysed by pyruvate kinase: pyk.
Guanine <=> GMP. GMP + Diphosphate <=> Guanine + 5-Phospho-alpha-D-ribose 1-diphosphate (R01229, EC 2.4.2.8). Catalysed by hypoxanthine phosphoribosyltransferase: hpt (JCM17209_16670).
Xanthine <=> Xanthosine 5'-phosphate. Xanthosine 5'-phosphate + Diphosphate <=> Xanthine + 5-Phospho-alpha-D-ribose 1-diphosphate (R02142, EC 2.4.2.8). Catalysed by hypoxanthine phosphoribosyltransferase: hpt.
dATP <=> dADP. dATP + Pyruvate <=> dADP + Phosphoenolpyruvate (R01138, EC 2.7.1.40). Catalysed by pyruvate kinase: pyk.
IMP <=> Hypoxanthine. IMP + Diphosphate <=> Hypoxanthine + 5-Phospho-alpha-D-ribose 1-diphosphate (R01132, EC 2.4.2.8). Catalysed by hypoxanthine phosphoribosyltransferase: hpt.
dUDP <=> dUMP. ATP + dUMP <=> ADP + dUDP (R02098, EC 2.7.4.9). Catalysed by dTMP kinase: tmk.
dGDP <=> dGTP. dGTP + Pyruvate <=> dGDP + Phosphoenolpyruvate (R01858, EC 2.7.1.40). Catalysed by pyruvate kinase: pyk.
Maltose <=> D-Glucose. Amylose + n D-Glucose <=> n Maltose (R05196, EC 2.4.1.25). Catalysed by 4-alpha-glucanotransferase: malQ.
Propanoate <=> Propanoyl-CoA. ATP + Propanoate + CoA <=> AMP + Diphosphate + Propanoyl-CoA (R00925, EC 6.2.1.1). Catalysed by acetyl-CoA synthetase: acs.
3,4-Dihydroxymandelaldehyde <=> 3,4-Dihydroxyphenylethyleneglycol. 3,4-Dihydroxyphenylethyleneglycol + NAD+ <=> 3,4-Dihydroxymandelaldehyde + NADH + H+ (R04880, EC 1.1.1.1). Catalysed by acetaldehyde dehydrogenase / alcohol dehydrogenase: adhE.
Ethanol <=> Acetaldehyde. Ethanol + NAD+ <=> Acetaldehyde + NADH + H+ (R00754, EC 1.1.1.1). Catalysed by acetaldehyde dehydrogenase / alcohol dehydrogenase: adhE.
Butanal <=> Butanoyl-CoA. Butanal + CoA + NAD+ <=> Butanoyl-CoA + NADH + H+ (R01172, EC 1.2.1.10). Catalysed by acetaldehyde dehydrogenase / alcohol dehydrogenase: adhE.
L-Glutamyl-tRNA(Gln) <=> L-Glutamate. ATP + L-Glutamate + tRNA(Gln) <=> AMP + Diphosphate + L-Glutamyl-tRNA(Gln) (R03651, EC 6.1.1.24). Catalysed by nondiscriminating glutamyl-tRNA synthetase: gltX.
trans-3-Chloroallyl aldehyde <=> trans-3-Chloro-2-propene-1-ol. trans-3-Chloro-2-propene-1-ol + NAD+ <=> trans-3-Chloroallyl aldehyde + NADH + H+ (R05233, EC 1.1.1.1). Catalysed by acetaldehyde dehydrogenase / alcohol dehydrogenase: adhE.
cis-3-Chloroallyl aldehyde <=> cis-3-Chloro-2-propene-1-ol. cis-3-Chloro-2-propene-1-ol + NAD+ <=> cis-3-Chloroallyl aldehyde + NADH + H+ (R05234, EC 1.1.1.1). Catalysed by acetaldehyde dehydrogenase / alcohol dehydrogenase: adhE.

Other genes on the map:
atpA (JCM17209_22640): F-type H+/Na+-transporting ATPase subunit alpha [K02111; EC 7.1.2.2, 7.2.2.1]

The pathway described above: Metabolic pathways - Desulfovectis peckii JCM 17209
KEGG pathway dpk01100
Class: Pathway map

Modules complete in this genome:
Isoleucine biosynthesis, threonine => 2-oxobutanoate => isoleucine (M00570)
